Anabaena_sp__PCC_7108_net_KBase_model (jackmeersman/ComputationalBiologyResearch): Reactions with no subsystem (part 1 of 3)
Organism: Anabaena sp. PCC 7108
394 reactions and 340 genes.

1. quinone reductase, EC 1.6.5.2, 1.6.99.6
   NADPH + H+ + Ubiquinone-8 -> NADP + Ubiquinol-8  (cytosol_0)
   Genes: (kb|g.32082.CDS.660) and (kb|g.32082.CDS.2934 or kb|g.32082.CDS.550) and (kb|g.32082.CDS.296 or kb|g.32082.CDS.2614) and (kb|g.32082.CDS.487) and (kb|g.32082.CDS.936) and (kb|g.32082.CDS.1963)

2. N-Acyl-L-aspartate amidohydrolase, EC 3.5.1.15
   H2O + N-Acyl-L-aspartate <-> L-Aspartate + Carboxylic acid  (cytosol_0)
   Genes: kb|g.32082.CDS.688

3. aminopeptidase, EC 3.4.13.18
   H2O + gly-asp-L <-> Glycine + L-Aspartate  (cytosol_0)
   Genes: ((kb|g.32082.CDS.394 or kb|g.32082.CDS.1776)) or ((kb|g.32082.CDS.323))

4. Gly-Phe aminopeptidase, EC 3.4.11.2
   H2O + Gly-Phe <-> Glycine + L-Phenylalanine  (cytosol_0)
   Genes: ((kb|g.32082.CDS.1776 or kb|g.32082.CDS.394)) or ((kb|g.32082.CDS.323))

5. aminopeptidase, EC 3.4.13.18
   H2O + L-alanylglycine <-> Glycine + L-Alanine  (cytosol_0)
   Genes: ((kb|g.32082.CDS.394 or kb|g.32082.CDS.1776)) or ((kb|g.32082.CDS.323))

6. Gly-Try aminopeptidase, EC 3.4.11.2
   H2O + Gly-Tyr <-> Glycine + L-Tyrosine  (cytosol_0)
   Genes: ((kb|g.32082.CDS.1776 or kb|g.32082.CDS.394)) or ((kb|g.32082.CDS.323))

7. aminopeptidase, EC 3.4.13.18
   H2O + Gly-Gln <-> Glycine + L-Glutamine  (cytosol_0)
   Genes: ((kb|g.32082.CDS.394 or kb|g.32082.CDS.1776)) or ((kb|g.32082.CDS.323))

8. Gly-Cys aminopeptidase, EC 3.4.11.2
   H2O + Gly-Cys <-> Glycine + L-Cysteine  (cytosol_0)
   Genes: ((kb|g.32082.CDS.394 or kb|g.32082.CDS.1776)) or ((kb|g.32082.CDS.323))

9. methionyl aminopeptidase
   H2O + gly-glu-L <-> L-Glutamate + Glycine  (cytosol_0)
   Genes: ((kb|g.32082.CDS.394 or kb|g.32082.CDS.1776)) or ((kb|g.32082.CDS.323))

10. 10-Formyltetrahydrofolate:L-glutamate ligase (ADP-forming), EC 6.3.2.12, 6.3.2.17
   ATP + L-Glutamate + 10-Formyltetrahydrofolate -> ADP + Phosphate + H+ + 10-Formyl-THF-L-glutamate  (cytosol_0)
   Genes: (kb|g.32082.CDS.1921) and (kb|g.32082.CDS.1921)

11. methionyl aminopeptidase
   H2O + ala-L-glu-L <-> L-Glutamate + L-Alanine  (cytosol_0)
   Genes: ((kb|g.32082.CDS.394 or kb|g.32082.CDS.1776)) or ((kb|g.32082.CDS.323))

12. 4-Hydroxy-L-glutamate:2-oxoglutarate aminotransferase, EC 2.6.1.23
   2-Oxoglutarate + 4-Hydroxy-L-glutamate <-> L-Glutamate + 4-Hydroxy-2-oxoglutarate  (cytosol_0)
   Genes: kb|g.32082.CDS.1779 or kb|g.32082.CDS.3408 or kb|g.32082.CDS.5316

13. gamma glutamyltranspeptidase family protein, EC 2.3.2.2
   L-Glutamate + H+ + L-3-Cyanoalanine -> H2O + CO2 + gamma-Glutamyl-3-aminopropiononitrile  (cytosol_0)
   Genes: kb|g.32082.CDS.5174

14. Hydrogenobyrinate  <=> Hydrogenobyrinate a,c diamide
   H2O + 2 ATP + 2 L-Glutamine + Hydrogenobyrinate <-> 2 ADP + PPi + 2 L-Glutamate + H+ + Hydrogenobyrinate diamide  (cytosol_0)
   Genes: kb|g.32082.CDS.153

15. ATP:L-glutamate 1-phosphotransferase, EC 2.7.2.13
   ATP + L-Glutamate + H+ <-> ADP + L-Glutamyl 1-phosphate  (cytosol_0)
   Genes: kb|g.32082.CDS.1214

16. GramNegativeBiomass auto biomass
   0.00309647 CoA + RNA transcription + 0.184355 L-Proline + 0.00309647 NAD + 0.0908319 UTP + 0.0124273 dGTP + 0.00309647 10-Formyltetrahydrofolate + 0.241799 L-Isoleucine + 0.0124273 dCTP + 0.00309647 Ca2+ + 0.0792636 L-Histidine + 0.00309647 Tetrahydrofolate + 0.375389 L-Leucine + 0.120677 L-Tyrosine + 0.00309647 K+ + 0.00309647 FAD + 0.00309647 Siroheme + 0.00309647 Sulfate + 0.00309647 Pyridoxal phosphate + 0.211073 L-Threonine + 0.00309647 TPP + 0.00309647 Spermidine + 0.0761465 L-Cysteine + 35.5403 H2O + 0.00309647 Co2+ + 0.00309647 2-Demethylmenaquinone 8 + 0.219088 L-Glutamate + 0.00309647 Menaquinone 8 + 0.352233 L-Valine + 0.00309647 5-Methyltetrahydrofolate + 0.200831 L-Asparagine + 0.0250106 core oligosaccharide lipid A + 0.179456 L-Serine + 0.00309647 S-Adenosyl-L-methionine + 0.0196177 TTP + 0.010648 Isoheptadecanoylcardiolipin (B. subtilis) + 0.127801 L-Methionine + 0.00309647 Zn2+ + 0.0196177 dATP + 0.010648 Dianteisoheptadecanoylphosphatidylethanolamine + 0.00309647 Ubiquinone-8 + 0.00309647 Mg + 0.00309647 Fe2+ + 0.0250106 Bactoprenyl diphosphate + 0.246697 L-Arginine + 0.0250106 Peptidoglycan polymer (n subunits) + 0.00309647 Heme + 0.010648 phosphatidylethanolamine dioctadecanoyl + 0.00309647 Cu2+ + 0.00309647 Putrescine + 0.200831 L-Aspartate + 0.010648 Anteisoheptadecanoylcardiolipin (B. subtilis) + 0.00309647 GSH + 40.1102 ATP + 0.427934 L-Alanine + 0.0472019 L-Tryptophan + 0.010648 Diisoheptadecanoylphosphatidylglycerol + 0.00309647 Riboflavin + 0.135407 GTP + 0.00309647 Calomide + Protein biosynthesis + 0.00309647 NADP + 0.219088 L-Glutamine + 0.0841036 CTP + 0.154519 L-Phenylalanine + 0.010648 Diisoheptadecanoylphosphatidylethanolamine + 0.50987 Glycine + DNA replication + 0.285438 L-Lysine + 0.00309647 ACP + 0.010648 Dianteisoheptadecanoylphosphatidylglycerol + 0.00309647 fe3 + 0.010648 Stearoylcardiolipin (B. subtilis) + 0.010648 Phosphatidylglycerol dioctadecanoyl + 0.00309647 Mn2+ + 0.00309647 Cl- -> 0.00309647 Cobinamide + 0.484608 PPi + 40 H+ + 0.0250106 Peptidoglycan polymer (n-1 subunits) + 0.00309647 Dimethylbenzimidazole + Biomass + 40 ADP + 39.9969 Phosphate + 0.00309647 apo-ACP  (cytosol_0)

17. Teichoic acid (glucose substituted) export, EC 3.6.3.40
   Prenol-45n teichoic acid-glucose substituted + Peptidoglycan polymer (n-1 subunits) <-> H+ + Undecaprenylphosphate + glycerol teichoic acid (n=45), linked, glucose substituted  (cytosol_0)
   Genes: kb|g.32082.CDS.5475 or kb|g.32082.CDS.4555

18. Teichoic acid (unsubstituted) export, EC 3.6.3.40
   Prenol-45n teichoic acid + Peptidoglycan polymer (n-1 subunits) <-> H+ + Undecaprenylphosphate + glycerol teichoic acid (n=45), linked, unsubstituted  (cytosol_0)
   Genes: kb|g.32082.CDS.5475 or kb|g.32082.CDS.4555

19. Teichoic acid (D-alanine substituted) export, EC 3.6.3.40
   Prenol-45n teichoic acid-alanine substituted + Peptidoglycan polymer (n-1 subunits) <-> H+ + Undecaprenylphosphate + glycerol teichoic acid (n=45), linked, D-ala substituted  (cytosol_0)
   Genes: kb|g.32082.CDS.4555 or kb|g.32082.CDS.5475

20. Peptidoglycan subunit synthesis
   Undecaprenyl-diphospho-N-acetylmuramoyl--N-acetylglucosamine-L-ala-D-glu-meso-2-6-diaminopimeloyl-D-ala-D-ala + Peptidoglycan polymer (n-1 subunits) <-> Bactoprenyl diphosphate + Peptidoglycan polymer (n subunits)  (cytosol_0)
   Genes: kb|g.32082.CDS.3451 or kb|g.32082.CDS.3664 or kb|g.32082.CDS.2905 or kb|g.32082.CDS.3905

21. methionyl aminopeptidase
   H2O + ala-L-Thr-L <-> L-Alanine + L-Threonine  (cytosol_0)
   Genes: ((kb|g.32082.CDS.394 or kb|g.32082.CDS.1776)) or ((kb|g.32082.CDS.323))

22. aminopeptidase, EC 3.4.13.18
   H2O + Ala-Gln <-> L-Alanine + L-Glutamine  (cytosol_0)
   Genes: ((kb|g.32082.CDS.394 or kb|g.32082.CDS.1776)) or ((kb|g.32082.CDS.323))

23. aminopeptidase, EC 3.4.13.18
   H2O + ala-L-asp-L <-> L-Alanine + L-Aspartate  (cytosol_0)
   Genes: ((kb|g.32082.CDS.1776 or kb|g.32082.CDS.394)) or ((kb|g.32082.CDS.323))

24. aminopeptidase, EC 3.4.13.18
   H2O + Ala-His <-> L-Alanine + L-Histidine  (cytosol_0)
   Genes: ((kb|g.32082.CDS.394 or kb|g.32082.CDS.1776)) or ((kb|g.32082.CDS.323))

25. methionyl aminopeptidase
   H2O + H+ + met-L-ala-L <-> L-Alanine + L-Methionine  (cytosol_0)
   Genes: ((kb|g.32082.CDS.1776 or kb|g.32082.CDS.394)) or ((kb|g.32082.CDS.323))

26. aminopeptidase, EC 3.4.13.18
   H2O + Gly-Met <-> Glycine + L-Methionine  (cytosol_0)
   Genes: ((kb|g.32082.CDS.1776 or kb|g.32082.CDS.394)) or ((kb|g.32082.CDS.323))

27. Gly-Leu aminopeptidase, EC 3.4.11.2
   H2O + Gly-Leu <-> Glycine + L-Leucine  (cytosol_0)
   Genes: ((kb|g.32082.CDS.394 or kb|g.32082.CDS.1776)) or ((kb|g.32082.CDS.323))

28. Glycodeoxycholate amidohydrolase, EC 3.5.1.24
   H2O + Glycodeoxycholate <-> Glycine + Deoxycholate  (cytosol_0)
   Genes: kb|g.32082.CDS.1817 or kb|g.32082.CDS.4084 or kb|g.32082.CDS.1044 or kb|g.32082.CDS.4477 or kb|g.32082.CDS.1929 or kb|g.32082.CDS.4204 or kb|g.32082.CDS.945

29. methionyl aminopeptidase
   H2O + gly-asn-L <-> Glycine + L-Asparagine  (cytosol_0)
   Genes: ((kb|g.32082.CDS.1776 or kb|g.32082.CDS.394)) or ((kb|g.32082.CDS.323))

30. Taurodeoxycholate amidohydrolase, EC 3.5.1.24
   H2O + Taurodeoxycholate <-> Taurine + Deoxycholate  (cytosol_0)
   Genes: kb|g.32082.CDS.945 or kb|g.32082.CDS.4204 or kb|g.32082.CDS.1929 or kb|g.32082.CDS.4477 or kb|g.32082.CDS.1044 or kb|g.32082.CDS.4084 or kb|g.32082.CDS.1817

31. L-Histidinol:NAD+ oxidoreductase, EC 1.1.1.23
   H2O + 2 NAD + L-Histidinol <-> 2 NADH + 3 H+ + L-Histidine  (cytosol_0)
   Genes: kb|g.32082.CDS.2114

32. thiazole phosphate synthesis
   ATP + L-Tyrosine + L-Cysteine + 1-deoxy-D-xylulose5-phosphate -> H2O + CO2 + PPi + AMP + L-Alanine + 2 H+ + 4-Methyl-5--2-phosphoethyl-thiazole + 4-Hydroxy-benzylalcohol  (cytosol_0)
   Genes: (kb|g.32082.CDS.3767 or kb|g.32082.CDS.640 or kb|g.32082.CDS.2449 or kb|g.32082.CDS.2880) and (kb|g.32082.CDS.3007) and (kb|g.32082.CDS.72) and (kb|g.32082.CDS.4114)

33. Steryl-ester acylhydrolase, EC 3.1.1.13
   H2O + Steryl ester <-> Carboxylic acid + H+ + Sterol  (cytosol_0)
   Genes: kb|g.32082.CDS.1667

34. Biotin synthase, EC 2.8.1.6
   S-Adenosyl-L-methionine + S + Dethiobiotin -> L-Methionine + H+ + BIOT + 5'-Deoxyadenosine  (cytosol_0)
   Genes: kb|g.32082.CDS.3534

35. Biotin:apo-[propionyl-CoA:carbon-dioxide ligase (ADP-forming)], EC 6.3.4.10
   ATP + BIOT + Apo-[propionyl-CoA-carboxylase (ATP-hydrolysing)] <-> PPi + AMP + H+ + Holo-[propionyl-CoA-carboxylase (ATP-hydrolysing)]  (cytosol_0)
   Genes: kb|g.32082.CDS.2228

36. palmitoyl-lipoteichoic acid synthesis (n=24), linked, glucose substituted, EC 2.4.1.52
   24 UDP-glucose + Palmitoyllipoteichoic acid (n=24), linked, unsubstituted <-> 24 UDP + Palmitoyllipoteichoic acid (n=24), linked, glucose substituted  (cytosol_0)
   Genes: kb|g.32082.CDS.3213

37. FACOAL160(ISO), EC 6.2.1.3
   ATP + CoA + fa6 -> PPi + AMP + fa6coa  (cytosol_0)
   Genes: kb|g.32082.CDS.2157 or kb|g.32082.CDS.312 or kb|g.32082.CDS.515 or kb|g.32082.CDS.5206 or kb|g.32082.CDS.2376 or kb|g.32082.CDS.5388 or kb|g.32082.CDS.4538 or kb|g.32082.CDS.2945 or kb|g.32082.CDS.4946 or kb|g.32082.CDS.3151 or kb|g.32082.CDS.3597 or kb|g.32082.CDS.130 or kb|g.32082.CDS.5520 or kb|g.32082.CDS.4267 or kb|g.32082.CDS.713

38. isohexadecanoyl-1-acylglycerol-3-phosphate O-acyltransferase, EC 2.3.1.51
   fa6coa + 1-isohexadecanoyl-sn-glycerol 3-phosphate -> CoA + H+ + 1,2-diisohexadecanoyl-sn-glycerol 3-phosphate  (cytosol_0)
   Genes: kb|g.32082.CDS.1355 or kb|g.32082.CDS.259

39. isohexadecanoyl-phosphatidate cytidylyltransferase, EC 2.7.7.41
   CTP + 1,2-diisohexadecanoyl-sn-glycerol 3-phosphate <-> PPi + H+ + CDP-1,2-diisohexadecanoylglycerol  (cytosol_0)
   Genes: kb|g.32082.CDS.2553

40. isohexadecanoyl-CDPdiacylglycerol:sn-glycerol-3-phosphate 3-phosphatidyltransferase, EC 2.7.8.5
   Glycerol-3-phosphate + CDP-1,2-diisohexadecanoylglycerol <-> CMP + Diisohexadecanoylphosphatidylglycerophosphate  (cytosol_0)
   Genes: kb|g.32082.CDS.2546

41. isohexadecanoyl-Diacylglycerol kinase, EC 2.7.1.107
   ATP + 1,2-Diisohexadecanoyl-sn-glycerol <-> ADP + 1,2-diisohexadecanoyl-sn-glycerol 3-phosphate  (cytosol_0)
   Genes: kb|g.32082.CDS.1473

42. isohexadecanoyl-glycerol-3-phosphate O-acyltransferase, EC 2.3.1.15
   Glycerol-3-phosphate + fa6coa -> CoA + 1-isohexadecanoyl-sn-glycerol 3-phosphate  (cytosol_0)
   Genes: (kb|g.32082.CDS.692) and (kb|g.32082.CDS.4956)

43. 14-methyl-pentadecanoyl-ACP:[acyl-carrier-protein] transferase, EC 2.3.1.0
   CoA + 2 H+ + 14-methyl-pentadecanoyl-ACP <-> fa6coa + ACP  (cytosol_0)
   Genes: kb|g.32082.CDS.3240 or kb|g.32082.CDS.3770 or kb|g.32082.CDS.875 or kb|g.32082.CDS.5184 or kb|g.32082.CDS.577

44. Acyl carrier protein acetyltransferase
   CoA + Myristoyl-ACP <-> Myristoyl-CoA + ACP  (cytosol_0)
   Genes: kb|g.32082.CDS.3240 or kb|g.32082.CDS.3770 or kb|g.32082.CDS.875 or kb|g.32082.CDS.5184 or kb|g.32082.CDS.577

45. myristoyl-glycerol-3-phosphate O-acyltransferase, EC 2.3.1.15
   Glycerol-3-phosphate + Myristoyl-CoA -> CoA + 1-tetradecanoyl-sn-glycerol 3-phosphate  (cytosol_0)
   Genes: (kb|g.32082.CDS.4956) and (kb|g.32082.CDS.692)

46. 1-tetradecanoyl-sn-glycerol 3-phosphate O-acyltransferase (n-C14:0), EC 2.3.1.51
   H+ + Myristoyl-ACP + 1-tetradecanoyl-sn-glycerol 3-phosphate -> ACP + 1,2-ditetradecanoyl-sn-glycerol 3-phosphate  (cytosol_0)
   Genes: kb|g.32082.CDS.259 or kb|g.32082.CDS.1355

47. stearyl-ACP:[acyl-carrier-protein] transferase, EC 2.3.1.3
   CoA + H+ + Octodecanoyl-ACP <-> strcoa + ACP  (cytosol_0)
   Genes: kb|g.32082.CDS.875 or kb|g.32082.CDS.5184 or kb|g.32082.CDS.577 or kb|g.32082.CDS.3240 or kb|g.32082.CDS.3770

48. stearoyl-1-acylglycerol-3-phosphate O-acyltransferase, EC 2.3.1.51
   H+ + strcoa + 1-octadecanoyl-sn-glycerol 3-phosphate -> CoA + 1,2-dioctadecanoyl-sn-glycerol 3-phosphate  (cytosol_0)
   Genes: kb|g.32082.CDS.1355 or kb|g.32082.CDS.259

49. CDP-diacylglycerol synthetase (n-C18:0), EC 2.7.7.41
   CTP + 1,2-dioctadecanoyl-sn-glycerol 3-phosphate <-> PPi + H+ + CDP-1,2-dioctadecanoylglycerol  (cytosol_0)
   Genes: kb|g.32082.CDS.2553

50. Phosphatidylglycerol synthase (n-C18:0), EC 2.7.8.5
   Glycerol-3-phosphate + CDP-1,2-dioctadecanoylglycerol <-> CMP + Phosphatidylglycerophosphate dioctadecanoyl  (cytosol_0)
   Genes: kb|g.32082.CDS.2546

51. phosphatidylglycerol phosphate phosphatase (n-C18:0), EC 3.1.3.27
   Phosphatidylglycerophosphate dioctadecanoyl + H2O -> Phosphatidylglycerol dioctadecanoyl + H+ + Phosphate  (cytosol_0)
   Genes: unknown gene

52. stearoyl-cardiolipin synthase
   2 Phosphatidylglycerol dioctadecanoyl -> Glycerol + Stearoylcardiolipin (B. subtilis)  (cytosol_0)
   Genes: unknown gene

53. Phosphatidylserine syntase (n-C18:0), EC 2.7.8.8
   CDP-1,2-dioctadecanoylglycerol + L-Serine -> phosphatidylserine dioctadecanoyl + CMP + 2 H+  (cytosol_0)
   Genes: unknown gene

54. Phosphatidylserine decarboxylase (n-C18:0), EC 4.1.1.65
   2 H+ + phosphatidylserine dioctadecanoyl -> phosphatidylethanolamine dioctadecanoyl + CO2  (cytosol_0)
   Genes: unknown gene

55. diacylglycerol kinase (n-C18:0), EC 2.7.1.107
   ATP + 1,2-Diacyl-sn-glycerol dioctadecanoyl <-> ADP + 1,2-dioctadecanoyl-sn-glycerol 3-phosphate  (cytosol_0)
   Genes: kb|g.32082.CDS.1473

56. 13-methyl-tetra-decanoyl-ACP:[acyl-carrier-protein] transferase, EC 2.3.1.0
   CoA + 2 H+ + 13-methyl-tetra-decanoyl-ACP <-> fa3coa + ACP  (cytosol_0)
   Genes: kb|g.32082.CDS.577 or kb|g.32082.CDS.875 or kb|g.32082.CDS.5184 or kb|g.32082.CDS.3770 or kb|g.32082.CDS.3240

57. isopentadecanoyl-glycerol-3-phosphate O-acyltransferase, EC 2.3.1.15
   Glycerol-3-phosphate + fa3coa -> CoA + 1-isopentadecanoyl-sn-glycerol 3-phosphate  (cytosol_0)
   Genes: (kb|g.32082.CDS.4956) and (kb|g.32082.CDS.692)

58. isopentadecanoyl-1-acylglycerol-3-phosphate O-acyltransferase, EC 2.3.1.51
   fa3coa + 1-isopentadecanoyl-sn-glycerol 3-phosphate -> CoA + H+ + 1,2-diisopentadecanoyl-sn-glycerol 3-phosphate  (cytosol_0)
   Genes: kb|g.32082.CDS.259 or kb|g.32082.CDS.1355

59. isopentadecanoyl-Diacylglycerol kinase, EC 2.7.1.107
   ATP + 1,2-Diisopentadecanoyl-sn-glycerol <-> ADP + 1,2-diisopentadecanoyl-sn-glycerol 3-phosphate  (cytosol_0)
   Genes: kb|g.32082.CDS.1473

60. isopentadecanoyl-phosphatidate cytidylyltransferase, EC 2.7.7.41
   CTP + 1,2-diisopentadecanoyl-sn-glycerol 3-phosphate <-> PPi + H+ + CDP-1,2-diisopentadecanoylglycerol  (cytosol_0)
   Genes: kb|g.32082.CDS.2553

61. isopentadecanoyl-CDPdiacylglycerol:sn-glycerol-3-phosphate 3-phosphatidyltransferase, EC 2.7.8.5
   Glycerol-3-phosphate + CDP-1,2-diisopentadecanoylglycerol <-> CMP + Diisopentadecanoylphosphatidylglycerophosphate  (cytosol_0)
   Genes: kb|g.32082.CDS.2546

62. 2-methylbutanoyl-CoA:[acyl-carrier-protein] transferase, EC 2.3.1.0
   2-Methylbutyryl-CoA + ACP <-> CoA + H+ + 2-methylbutyryl-ACP  (cytosol_0)
   Genes: kb|g.32082.CDS.3240 or kb|g.32082.CDS.3770 or kb|g.32082.CDS.5184 or kb|g.32082.CDS.875 or kb|g.32082.CDS.577

63. 4-methyl-3-oxo-hexanoyl-ACP:malonyl-[acyl-carrier-protein] C-acyltransferase (decarboxylating), EC 2.3.1.0
   Malonyl-acyl-carrierprotein- + 2-methylbutyryl-ACP -> CO2 + ACP + 4-methyl-3-oxo-hexanoyl-ACP  (cytosol_0)
   Genes: (kb|g.32082.CDS.129) and (kb|g.32082.CDS.4754 or kb|g.32082.CDS.1944)

64. 2-methylpropionyl-CoA:[acyl-carrier-protein] transferase, EC 2.3.1.0
   Isobutyryl-CoA + ACP <-> CoA + H+ + isobutyryl-ACP  (cytosol_0)
   Genes: kb|g.32082.CDS.3240 or kb|g.32082.CDS.3770 or kb|g.32082.CDS.5184 or kb|g.32082.CDS.875 or kb|g.32082.CDS.577

65. 2-methylpropionyl-ACP:malonyl-[acyl-carrier-protein] C-acyltransferase (decarboxylating), EC 2.3.1.0
   Malonyl-acyl-carrierprotein- + isobutyryl-ACP -> CO2 + ACP + 4-methyl-3-oxo-pentanoyl-ACP  (cytosol_0)
   Genes: (kb|g.32082.CDS.1944 or kb|g.32082.CDS.4754) and (kb|g.32082.CDS.129)

66. glycerol-3-phosphate acyltransferase (C12:0), EC 2.3.1.15
   Glycerol-3-phosphate + Dodecanoyl-ACP <-> ACP + 1-dodecanoyl-sn-glycerol 3-phosphate  (cytosol_0)
   Genes: (kb|g.32082.CDS.4956) and (kb|g.32082.CDS.692)

67. 14-methyl-hexa-decanoyl-ACP:[acyl-carrier-protein] transferase, EC 2.3.1.0
   CoA + 2 H+ + 14-methyl-hexa-decanoyl-ACP <-> fa12coa + ACP  (cytosol_0)
   Genes: kb|g.32082.CDS.577 or kb|g.32082.CDS.875 or kb|g.32082.CDS.5184 or kb|g.32082.CDS.3770 or kb|g.32082.CDS.3240

68. anteisoheptadecanoyl-1-acylglycerol-3-phosphate O-acyltransferase, EC 2.3.1.51
   fa12coa + 1-anteisoheptadecanoyl-sn-glycerol 3-phosphate -> CoA + H+ + 1,2-dianteisoheptadecanoyl-sn-glycerol 3-phosphate  (cytosol_0)
   Genes: kb|g.32082.CDS.259 or kb|g.32082.CDS.1355

69. anteisoheptadecanoyl-Diacylglycerol kinase, EC 2.7.1.107
   ATP + 1,2-Dianteisoheptadecanoyl-sn-glycerol <-> ADP + 1,2-dianteisoheptadecanoyl-sn-glycerol 3-phosphate  (cytosol_0)
   Genes: kb|g.32082.CDS.1473

70. anteisoheptadecanoyl-phosphatidate cytidylyltransferase, EC 2.7.7.41
   CTP + 1,2-dianteisoheptadecanoyl-sn-glycerol 3-phosphate <-> PPi + H+ + CDP-1,2-dianteisoheptadecanoylglycerol  (cytosol_0)
   Genes: kb|g.32082.CDS.2553

71. anteisoheptadecanoyl-CDPdiacylglycerol:sn-glycerol-3-phosphate 3-phosphatidyltransferase, EC 2.7.8.5
   Glycerol-3-phosphate + CDP-1,2-dianteisoheptadecanoylglycerol <-> CMP + Dianteisoheptadecanoylphosphatidylglycerophosphate  (cytosol_0)
   Genes: kb|g.32082.CDS.2546

72. anteisoheptadecanoyl-Phosphatidylglycerophosphate phosphohydrolase, EC 3.1.3.27
   H2O + Dianteisoheptadecanoylphosphatidylglycerophosphate -> Phosphate + H+ + Dianteisoheptadecanoylphosphatidylglycerol  (cytosol_0)
   Genes: unknown gene

73. anteisoheptadecanoyl-cardiolipin synthase
   2 Dianteisoheptadecanoylphosphatidylglycerol -> Anteisoheptadecanoylcardiolipin (B. subtilis) + Glycerol  (cytosol_0)
   Genes: unknown gene

74. anteisoheptadecanoyl-CDPdiacylglycerol-serine O-phosphatidyltransferase, EC 2.7.8.8
   CDP-1,2-dianteisoheptadecanoylglycerol + L-Serine -> Dianteisoheptadecanoylphosphatidylserine + 2 H+ + CMP  (cytosol_0)
   Genes: unknown gene

75. anteisoheptadecanoyl-phosphatidylserine decarboxylase, EC 4.1.1.65
   2 H+ + Dianteisoheptadecanoylphosphatidylserine -> Dianteisoheptadecanoylphosphatidylethanolamine + CO2  (cytosol_0)
   Genes: unknown gene

76. anteisoheptadecanoyl-glycerol-3-phosphate O-acyltransferase, EC 2.3.1.15
   Glycerol-3-phosphate + fa12coa -> CoA + 1-anteisoheptadecanoyl-sn-glycerol 3-phosphate  (cytosol_0)
   Genes: (kb|g.32082.CDS.692) and (kb|g.32082.CDS.4956)

77. 12-methyl-tetra-decanoyl-ACP:[acyl-carrier-protein] transferase, EC 2.3.1.0
   CoA + 2 H+ + 12-methyl-tetra-decanoyl-ACP <-> fa4coa + ACP  (cytosol_0)
   Genes: kb|g.32082.CDS.3770 or kb|g.32082.CDS.3240 or kb|g.32082.CDS.875 or kb|g.32082.CDS.5184 or kb|g.32082.CDS.577

78. anteisopentadecanoyl-glycerol-3-phosphate O-acyltransferase, EC 2.3.1.15
   Glycerol-3-phosphate + fa4coa -> CoA + 1-anteisopentadecanoyl-sn-glycerol 3-phosphate  (cytosol_0)
   Genes: (kb|g.32082.CDS.4956) and (kb|g.32082.CDS.692)

79. anteisopentadecanoyl-1-acylglycerol-3-phosphate O-acyltransferase, EC 2.3.1.51
   fa4coa + 1-anteisopentadecanoyl-sn-glycerol 3-phosphate -> CoA + H+ + 1,2-dianteisopentadecanoyl-sn-glycerol 3-phosphate  (cytosol_0)
   Genes: kb|g.32082.CDS.1355 or kb|g.32082.CDS.259

80. anteisopentadecanoyl-phosphatidate cytidylyltransferase, EC 2.7.7.41
   CTP + 1,2-dianteisopentadecanoyl-sn-glycerol 3-phosphate <-> PPi + H+ + CDP-1,2-dianteisopentadecanoylglycerol  (cytosol_0)
   Genes: kb|g.32082.CDS.2553

81. anteisopentadecanoyl-CDPdiacylglycerol:sn-glycerol-3-phosphate 3-phosphatidyltransferase, EC 2.7.8.5
   Glycerol-3-phosphate + CDP-1,2-dianteisopentadecanoylglycerol <-> CMP + Dianteisopentadecanoylphosphatidylglycerophosphate  (cytosol_0)
   Genes: kb|g.32082.CDS.2546

82. anteisopentadecanoyl-Diacylglycerol kinase, EC 2.7.1.107
   ATP + 1,2-Dianteisopentadecanoyl-sn-glycerol <-> ADP + 1,2-dianteisopentadecanoyl-sn-glycerol 3-phosphate  (cytosol_0)
   Genes: kb|g.32082.CDS.1473

83. 12-methyl-tridecanoyl-ACP:[acyl-carrier-protein] transferase, EC 2.3.1.0
   CoA + 2 H+ + 12-methyl-tridecanoyl-ACP <-> fa1coa + ACP  (cytosol_0)
   Genes: kb|g.32082.CDS.577 or kb|g.32082.CDS.875 or kb|g.32082.CDS.5184 or kb|g.32082.CDS.3770 or kb|g.32082.CDS.3240

84. isotetradecanoyl-1-acylglycerol-3-phosphate O-acyltransferase, EC 2.3.1.51
   fa1coa + 1-isotetradecanoyl-sn-glycerol 3-phosphate -> CoA + H+ + 1,2-diisotetradecanoyl-sn-glycerol 3-phosphate  (cytosol_0)
   Genes: kb|g.32082.CDS.259 or kb|g.32082.CDS.1355

85. isotetradecanoyl-phosphatidate cytidylyltransferase, EC 2.7.7.41
   CTP + 1,2-diisotetradecanoyl-sn-glycerol 3-phosphate <-> PPi + H+ + CDP-1,2-diisotetradecanoylglycerol  (cytosol_0)
   Genes: kb|g.32082.CDS.2553

86. isotetradecanoyl-CDPdiacylglycerol:sn-glycerol-3-phosphate 3-phosphatidyltransferase, EC 2.7.8.5
   Glycerol-3-phosphate + CDP-1,2-diisotetradecanoylglycerol <-> CMP + Diisotetradecanoylphosphatidylglycerophosphate  (cytosol_0)
   Genes: kb|g.32082.CDS.2546

87. isotetradecanoyl-Diacylglycerol kinase, EC 2.7.1.107
   ATP + 1,2-Diisotetradecanoyl-sn-glycerol <-> ADP + 1,2-diisotetradecanoyl-sn-glycerol 3-phosphate  (cytosol_0)
   Genes: kb|g.32082.CDS.1473

88. isotetradecanoyl-glycerol-3-phosphate O-acyltransferase, EC 2.3.1.15
   Glycerol-3-phosphate + fa1coa -> CoA + 1-isotetradecanoyl-sn-glycerol 3-phosphate  (cytosol_0)
   Genes: (kb|g.32082.CDS.4956) and (kb|g.32082.CDS.692)

89. 15-methyl-hexa-decanoyl-ACP:[acyl-carrier-protein] transferase, EC 2.3.1.0
   CoA + 2 H+ + 15-methyl-hexa-decanoyl-ACP <-> fa11coa + ACP  (cytosol_0)
   Genes: kb|g.32082.CDS.3240 or kb|g.32082.CDS.3770 or kb|g.32082.CDS.5184 or kb|g.32082.CDS.875 or kb|g.32082.CDS.577

90. isoheptadecanoyl-glycerol-3-phosphate O-acyltransferase, EC 2.3.1.15
   Glycerol-3-phosphate + fa11coa -> CoA + 1-isoheptadecanoyl-sn-glycerol 3-phosphate  (cytosol_0)
   Genes: (kb|g.32082.CDS.4956) and (kb|g.32082.CDS.692)

91. isoheptadecanoyl-1-acylglycerol-3-phosphate O-acyltransferase, EC 2.3.1.51
   fa11coa + 1-isoheptadecanoyl-sn-glycerol 3-phosphate -> CoA + H+ + 1,2-diisoheptadecanoyl-sn-glycerol 3-phosphate  (cytosol_0)
   Genes: kb|g.32082.CDS.259 or kb|g.32082.CDS.1355

92. isoheptadecanoyl-Diacylglycerol kinase, EC 2.7.1.107
   ATP + 1,2-Diisoheptadecanoyl-sn-glycerol <-> ADP + 1,2-diisoheptadecanoyl-sn-glycerol 3-phosphate  (cytosol_0)
   Genes: kb|g.32082.CDS.1473

93. isoheptadecanoyl-phosphatidate cytidylyltransferase, EC 2.7.7.41
   CTP + 1,2-diisoheptadecanoyl-sn-glycerol 3-phosphate <-> PPi + H+ + CDP-1,2-diisoheptadecanoylglycerol  (cytosol_0)
   Genes: kb|g.32082.CDS.2553

94. isoheptadecanoyl-CDPdiacylglycerol:sn-glycerol-3-phosphate 3-phosphatidyltransferase, EC 2.7.8.5
   Glycerol-3-phosphate + CDP-1,2-diisoheptadecanoylglycerol <-> CMP + Diisoheptadecanoylphosphatidylglycerophosphate  (cytosol_0)
   Genes: kb|g.32082.CDS.2546

95. isoheptadecanoyl-Phosphatidylglycerophosphate phosphohydrolase, EC 3.1.3.27
   H2O + Diisoheptadecanoylphosphatidylglycerophosphate -> H+ + Phosphate + Diisoheptadecanoylphosphatidylglycerol  (cytosol_0)
   Genes: unknown gene

96. isoheptadecanoyl-cardiolipin synthase
   2 Diisoheptadecanoylphosphatidylglycerol -> Glycerol + Isoheptadecanoylcardiolipin (B. subtilis)  (cytosol_0)
   Genes: unknown gene

97. isoheptadecanoyl-CDPdiacylglycerol-serine O-phosphatidyltransferase, EC 2.7.8.8
   L-Serine + CDP-1,2-diisoheptadecanoylglycerol -> Diisoheptadecanoylphosphatidylserine + CMP + 2 H+  (cytosol_0)
   Genes: unknown gene

98. isoheptadecanoyl-phosphatidylserine decarboxylase, EC 4.1.1.65
   2 H+ + Diisoheptadecanoylphosphatidylserine -> CO2 + Diisoheptadecanoylphosphatidylethanolamine  (cytosol_0)
   Genes: unknown gene

99. 3-methylbutanoyl-CoA:[acyl-carrier-protein] transferase, EC 2.3.1.0
   Isovaleryl-CoA + ACP <-> CoA + H+ + isovaleryl-ACP  (cytosol_0)
   Genes: kb|g.32082.CDS.577 or kb|g.32082.CDS.875 or kb|g.32082.CDS.5184 or kb|g.32082.CDS.3240 or kb|g.32082.CDS.3770

100. 3-methylbutanoyl-ACP:malonyl-[acyl-carrier-protein] C-acyltransferase (decarboxylating), EC 2.3.1.0
   Malonyl-acyl-carrierprotein- + isovaleryl-ACP -> CO2 + ACP + 5-methyl-3-oxo-hexanoyl-ACP  (cytosol_0)
   Genes: (kb|g.32082.CDS.1944 or kb|g.32082.CDS.4754) and (kb|g.32082.CDS.129)

101. 5-methyl-3-oxo-hexanoyl-ACP:NADP+ oxidoreductase, EC 1.1.1.0
   NADPH + H+ + 5-methyl-3-oxo-hexanoyl-ACP <-> NADP + 5-methyl-3-hydroxy-hexanoyl-ACP  (cytosol_0)
   Genes: kb|g.32082.CDS.4536 or kb|g.32082.CDS.5406 or kb|g.32082.CDS.2271 or kb|g.32082.CDS.5110 or kb|g.32082.CDS.5105 or kb|g.32082.CDS.5330 or kb|g.32082.CDS.230 or kb|g.32082.CDS.3502 or kb|g.32082.CDS.1018

102. 5-methyl-3-hydroxy-hexanoyl-ACP hydro-lyase, EC 4.2.1.0
   5-methyl-3-hydroxy-hexanoyl-ACP -> 5-methyl-trans-hex-2-enoyl-ACP + H2O  (cytosol_0)
   Genes: unknown gene

103. 5-methyl-trans-hex-2-enoyl-ACP:NAD+ oxidoreductase (A-specific), EC 1.3.1.0
   NADH + H+ + 5-methyl-trans-hex-2-enoyl-ACP -> NAD + 5-methyl-hexanoyl-ACP  (cytosol_0)
   Genes: kb|g.32082.CDS.1952 or kb|g.32082.CDS.5443

104. 5-methyl-hexanoyl-ACP:malonyl-[acyl-carrier-protein] C-acyltransferase (decarboxylating), EC 2.3.1.0
   Malonyl-acyl-carrierprotein- + 5-methyl-hexanoyl-ACP -> CO2 + ACP + 7-methyl-3-oxo-octanoyl-ACP  (cytosol_0)
   Genes: (kb|g.32082.CDS.129) and (kb|g.32082.CDS.1944 or kb|g.32082.CDS.4754)

105. 7-methyl-3-oxo-octanoyl-ACP:NADP+ oxidoreductase, EC 1.1.1.0
   NADPH + H+ + 7-methyl-3-oxo-octanoyl-ACP <-> NADP + 7-methyl-3-hydroxy-octanoyl-ACP  (cytosol_0)
   Genes: kb|g.32082.CDS.3502 or kb|g.32082.CDS.1018 or kb|g.32082.CDS.5105 or kb|g.32082.CDS.5110 or kb|g.32082.CDS.2271 or kb|g.32082.CDS.5406 or kb|g.32082.CDS.4536 or kb|g.32082.CDS.230 or kb|g.32082.CDS.5330

106. 7-methyl-3-hydroxy-octanoyl-ACP hydro-lyase, EC 4.2.1.0
   7-methyl-3-hydroxy-octanoyl-ACP -> H2O + 7-methyl-trans-oct-2-enoyl-ACP  (cytosol_0)
   Genes: unknown gene

107. 7-methyl-trans-oct-2-enoyl-ACP:NAD+ oxidoreductase (A-specific), EC 1.3.1.0
   NADH + H+ + 7-methyl-trans-oct-2-enoyl-ACP -> NAD + 7-methyl-octanoyl-ACP  (cytosol_0)
   Genes: kb|g.32082.CDS.5443 or kb|g.32082.CDS.1952

108. 7-methyl-octanoyl-ACP:malonyl-[acyl-carrier-protein] C-acyltransferase (decarboxylating), EC 2.3.1.0
   Malonyl-acyl-carrierprotein- + 7-methyl-octanoyl-ACP -> CO2 + ACP + 9-methyl-3-oxo-decanoyl-ACP  (cytosol_0)
   Genes: (kb|g.32082.CDS.4754 or kb|g.32082.CDS.1944) and (kb|g.32082.CDS.129)

109. 9-methyl-3-oxo-decanoyl-ACP:NADP+ oxidoreductase, EC 1.1.1.0
   NADPH + H+ + 9-methyl-3-oxo-decanoyl-ACP <-> NADP + 9-methyl-3-hydroxy-decanoyl-ACP  (cytosol_0)
   Genes: kb|g.32082.CDS.1018 or kb|g.32082.CDS.3502 or kb|g.32082.CDS.230 or kb|g.32082.CDS.5330 or kb|g.32082.CDS.5105 or kb|g.32082.CDS.5110 or kb|g.32082.CDS.2271 or kb|g.32082.CDS.5406 or kb|g.32082.CDS.4536

110. 9-methyl-3-hydroxy-decanoyl-ACP hydro-lyase, EC 4.2.1.0
   9-methyl-3-hydroxy-decanoyl-ACP -> 9-methyl-trans-dec-2-enoyl-ACP + H2O  (cytosol_0)
   Genes: unknown gene

111. 9-methyl-trans-dec-2-enoyl-ACP:NAD+ oxidoreductase (A-specific), EC 1.3.1.0
   NADH + H+ + 9-methyl-trans-dec-2-enoyl-ACP -> NAD + 9-methyl-decanoyl-ACP  (cytosol_0)
   Genes: kb|g.32082.CDS.1952 or kb|g.32082.CDS.5443

112. 9-methyl-decanoyl-ACP:malonyl-[acyl-carrier-protein] C-acyltransferase (decarboxylating), EC 2.3.1.0
   Malonyl-acyl-carrierprotein- + 9-methyl-decanoyl-ACP -> CO2 + ACP + 11-methyl-3-oxo-dodecanoyl-ACP  (cytosol_0)
   Genes: (kb|g.32082.CDS.129) and (kb|g.32082.CDS.4754 or kb|g.32082.CDS.1944)

113. 11-methyl-3-oxo-dodecanoyl-ACP:NADP+ oxidoreductase, EC 1.1.1.0
   NADPH + H+ + 11-methyl-3-oxo-dodecanoyl-ACP <-> NADP + 11-methyl-3-hydroxy-dodecanoyl-ACP  (cytosol_0)
   Genes: kb|g.32082.CDS.1018 or kb|g.32082.CDS.3502 or kb|g.32082.CDS.230 or kb|g.32082.CDS.5330 or kb|g.32082.CDS.5105 or kb|g.32082.CDS.5110 or kb|g.32082.CDS.2271 or kb|g.32082.CDS.4536 or kb|g.32082.CDS.5406

114. 11-methyl-3-hydroxy-dodecanoyl-ACP hydro-lyase, EC 4.2.1.0
   11-methyl-3-hydroxy-dodecanoyl-ACP -> 11-methyl-trans-dodec-2-enoyl-ACP + H2O  (cytosol_0)
   Genes: unknown gene

115. 11-methyl-trans-dodec-2-enoyl-ACP:NAD+ oxidoreductase (A-specific), EC 1.3.1.0
   NADH + H+ + 11-methyl-trans-dodec-2-enoyl-ACP -> NAD + 11-methyl-dodecanoyl-ACP  (cytosol_0)
   Genes: kb|g.32082.CDS.1952 or kb|g.32082.CDS.5443

116. 11-methyl-dodecanoyl-ACP:malonyl-[acyl-carrier-protein] C-acyltransferase (decarboxylating), EC 2.3.1.0
   Malonyl-acyl-carrierprotein- + 11-methyl-dodecanoyl-ACP -> CO2 + ACP + 13-methyl-3-oxo-tetra-decanoyl-ACP  (cytosol_0)
   Genes: (kb|g.32082.CDS.129) and (kb|g.32082.CDS.4754 or kb|g.32082.CDS.1944)

117. 13-methyl-3-oxo-tetra-decanoyl-ACP:NADP+ oxidoreductase, EC 1.1.1.0
   NADPH + H+ + 13-methyl-3-oxo-tetra-decanoyl-ACP <-> NADP + 13-methyl-3-hydroxy-tetra-decanoyl-ACP  (cytosol_0)
   Genes: kb|g.32082.CDS.1018 or kb|g.32082.CDS.3502 or kb|g.32082.CDS.5330 or kb|g.32082.CDS.230 or kb|g.32082.CDS.4536 or kb|g.32082.CDS.5406 or kb|g.32082.CDS.2271 or kb|g.32082.CDS.5110 or kb|g.32082.CDS.5105

118. 13-methyl-3-hydroxy-tetra-decanoyl-ACP hydro-lyase, EC 4.2.1.0
   13-methyl-3-hydroxy-tetra-decanoyl-ACP -> 13-methyl-trans-tetra-dec-2-enoyl-ACP + H2O  (cytosol_0)
   Genes: unknown gene

119. 13-methyl-trans-tetra-dec-2-enoyl-ACP:NAD+ oxidoreductase (A-specific), EC 1.3.1.0
   NADH + H+ + 13-methyl-trans-tetra-dec-2-enoyl-ACP -> NAD + 13-methyl-tetra-decanoyl-ACP  (cytosol_0)
   Genes: kb|g.32082.CDS.5443 or kb|g.32082.CDS.1952

120. 13-methyl-tetra-decanoyl-ACP:malonyl-[acyl-carrier-protein] C-acyltransferase (decarboxylating), EC 2.3.1.0
   Malonyl-acyl-carrierprotein- + 13-methyl-tetra-decanoyl-ACP -> CO2 + ACP + 15-methyl-3-oxo-hexa-decanoyl-ACP  (cytosol_0)
   Genes: (kb|g.32082.CDS.129) and (kb|g.32082.CDS.1944 or kb|g.32082.CDS.4754)

121. 15-methyl-3-oxo-hexa-decanoyl-ACP:NADP+ oxidoreductase, EC 1.1.1.0
   NADPH + H+ + 15-methyl-3-oxo-hexa-decanoyl-ACP <-> NADP + 15-methyl-3-hydroxy-hexa-decanoyl-ACP  (cytosol_0)
   Genes: kb|g.32082.CDS.3502 or kb|g.32082.CDS.1018 or kb|g.32082.CDS.5105 or kb|g.32082.CDS.5110 or kb|g.32082.CDS.2271 or kb|g.32082.CDS.5406 or kb|g.32082.CDS.4536 or kb|g.32082.CDS.230 or kb|g.32082.CDS.5330

122. 15-methyl-3-hydroxy-hexa-decanoyl-ACP hydro-lyase, EC 4.2.1.0
   15-methyl-3-hydroxy-hexa-decanoyl-ACP -> H2O + 15-methyl-trans-hexa-dec-2-enoyl-ACP  (cytosol_0)
   Genes: unknown gene

123. 15-methyl-trans-hexa-dec-2-enoyl-ACP:NAD+ oxidoreductase (A-specific), EC 1.3.1.0
   NADH + H+ + 15-methyl-trans-hexa-dec-2-enoyl-ACP -> NAD + 15-methyl-hexa-decanoyl-ACP  (cytosol_0)
   Genes: kb|g.32082.CDS.1952 or kb|g.32082.CDS.5443

124. Lysophospholipase L1 (2-acylglycerophosphotidate, n-C12:0) (periplasm), EC 3.1.1.5
   H2O + 1-dodecanoyl-sn-glycerol 3-phosphate <-> H+ + Glycerol-3-phosphate + ddca  (cytosol_0)
   Genes: kb|g.32082.CDS.4833

125. Lysophospholipase L2 (2-acylglycerophosphotidate, n-C12:0), EC 3.1.1.5
   H2O + 2-dodecanoyl-sn-glycerol 3-phosphate <-> 2 H+ + Glycerol-3-phosphate + ddca  (cytosol_0)
   Genes: kb|g.32082.CDS.4833

126. Lysophospholipase L2 (2-acylglycerophosphotidate, n-C18:1), EC 3.1.1.5
   H2O + 2-octadec-11-enoyl-sn-glycerol 3-phosphate <-> 2 H+ + Glycerol-3-phosphate + octadecenoate  (cytosol_0)
   Genes: kb|g.32082.CDS.4833

127. Lysophospholipase L1 (2-acylglycerophosphotidate, n-C18:1) (periplasm), EC 3.1.1.5
   H2O + 1-octadec-11-enoyl-sn-glycerol 3-phosphate <-> 2 H+ + Glycerol-3-phosphate + octadecenoate  (cytosol_0)
   Genes: kb|g.32082.CDS.4833